Path2Models BMID000000141197: Benzoate degradation
Organism: Asticcacaulis excentricus (strain ATCC 15261 / DSM 4724 / VKM B-1370 / CB 48)
16 reactions and 23 genes.
The model assigns no subsystems; reactions are grouped by the KEGG pathway of their KEGG reaction, so a group may be only a fragment of its pathway. Arrows are two-way because the pipeline did not curate directions.

1. (S)-3-Hydroxybutanoyl-CoA hydro-lyase, EC 4.2.1.-, 4.2.1.116, 4.2.1.17, 4.2.1.55
   H2O + crotonoyl-CoA(4-) <-> (S)-3-hydroxybutanoyl-CoA(4-)  (intracellular)
   Genes: Astex_1079 or Astex_2034 or MetaCyc_GJ7A_1149_MONOMER or MetaCyc_GJ7A_2054_MONOMER or MetaCyc_GJ7A_2059_MONOMER
   KEGG R03026

2. (S)-3-Hydroxybutanoyl-CoA:NADP+ oxidoreductase, EC 1.1.1.157, 1.1.1.35
   H(+) + acetoacetyl-CoA(4-) + NADPH <-> (S)-3-hydroxybutanoyl-CoA(4-) + NADP(+)  (intracellular)
   Genes: Astex_0499 or Astex_1079
   KEGG R01976

3. Acetyl-CoA:acetyl-CoA C-acetyltransferase, EC 2.3.1.16, 2.3.1.9
   CoA + acetoacetyl-CoA(4-) <-> 2 acetyl-CoA(4-)  (intracellular)
   Genes: Astex_0841 or Astex_1020 or Astex_1078
   KEGG R00238

4. acetaldehyde:NAD+ oxidoreductase (CoA-acetylating), EC 1.2.1.10
   H(+) + NADH(2-) + acetyl-CoA(4-) <-> CoA + acetaldehyde + NAD(+)  (intracellular)
   Genes: MetaCyc_GJ7A_1767_MONOMER or MetaCyc_GJ7A_1815_MONOMER or MetaCyc_GJ7A_1816_MONOMER or MetaCyc_GJ7A_2074_MONOMER or MetaCyc_GJ7A_2124_MONOMER
   KEGG R00228

5. benzene,NADH:oxygene 1,2-oxidoreductase, EC 1.14.12.3
   H(+) + NADH(2-) + benzene + dioxygen <-> cis-1,2-dihydrobenzene-1,2-diol + NAD(+)  (intracellular)
   Genes: Astex_1521
   KEGG R03543

6. 2-Hydroxymuconate semialdehyde:NAD+ 6-oxidoreductase, EC 1.2.1.-, 1.2.1.32, 1.2.1.85
   2-Hydroxymuconate semialdehyde + H2O + NAD(+) <-> H(+) + NADH(2-) + (3E)-2-oxohex-3-enedioate  (intracellular)
   Genes: MetaCyc_GJ7A_1816_MONOMER
   KEGG R02762

7. 4-Oxalocrotonate carboxy-lyase, EC 4.1.1.77
   H(+) + (3E)-2-oxohex-3-enedioate <-> CO(2) + 2-Hydroxy-2,4-pentadienoate  (intracellular)
   KEGG R02602

8. R02601, EC 4.2.1.-, 4.2.1.80
   H2O + 2-Hydroxy-2,4-pentadienoate <-> 4-hydroxy-2-oxopentanoate  (intracellular)
   Genes: Astex_2117
   KEGG R02601

9. 4-Carboxymuconolactone carboxy-lyase, EC 4.1.1.44
   H(+) + 2-(carboxylatomethyl)-5-oxo-2,5-dihydro-2-furoate(2-) <-> CO(2) + 5-oxo-4,5-dihydro-2-furylacetate  (intracellular)
   Genes: Astex_2067 or MetaCyc_GJ7A_2093_MONOMER
   KEGG R03470

10. 4-carboxymethylbut-3-en-4-olide enol-lactonohydrolase, EC 3.1.1.24
   H2O + 5-oxo-4,5-dihydro-2-furylacetate <-> H(+) + 3-oxoadipate  (intracellular)
   KEGG R02991

11. 4-carboxy-4-hydroxy-2-oxoadipate oxaloacetate-lyase (pyruvate-forming), EC 4.1.3.17, 4.1.3.-
   pyruvate + oxaloacetate <-> 2-hydroxy-4-oxobutane-1,2,4-tricarboxylate  (intracellular)
   Genes: Astex_2407 or MetaCyc_GJ7A_2435_MONOMER
   KEGG R00350

12. R04399, EC 4.2.1.-, 4.2.1.83
   (1E)-4-oxobut-1-ene-1,2,4-tricarboxylate + H2O <-> 2-hydroxy-4-oxobutane-1,2,4-tricarboxylate  (intracellular)
   Genes: Astex_2410
   KEGG R04399, R04478

13. 4-hydroxy-4-methyl-2-oxoglutarate pyruvate-lyase (pyruvate-forming), EC 4.1.3.17
   2 pyruvate <-> 4-hydroxy-4-methyl-2-oxoglutarate(2-)  (intracellular)
   Genes: Astex_2407 or MetaCyc_GJ7A_2435_MONOMER
   KEGG R00008

14. 2-Carboxy-2,5-dihydro-5-oxofuran-2-acetate lyase (decyclizing), EC 5.5.1.2
   H(+) + 3-carboxy-cis,cis-muconate(3-) <-> 2-(carboxylatomethyl)-5-oxo-2,5-dihydro-2-furoate(2-)  (intracellular)
   Genes: MetaCyc_GJ7A_3116_MONOMER
   KEGG R03307

15. Protocatechuate:oxygen 3,4-oxidoreductase (decyclizing), EC 1.13.11.3
   2 H(+) + 3-carboxy-cis,cis-muconate(3-) <-> 3,4-dihydroxybenzoate + dioxygen  (intracellular)
   KEGG R01631

16. R07839, EC 5.3.3.16
   (1E)-4-oxobut-1-ene-1,2,4-tricarboxylate <-> (1E)-4-oxobut-1-ene-1,2,4-tricarboxylate  (intracellular)
   Genes: Astex_2408
   KEGG R07839